Cardiolipin Biosynthesis CL(i-14:0/18:0/i-18:0/20:0) (SMP0698294)

Organism: Rattus norvegicus
Category: Metabolite Pathway / Metabolic
Propagated by homology from SMP0240284

Summary:
Cardiolipin (CL) is an important component of the inner mitochondrial membrane where it constitutes about 20% of the total lipid composition. It is essential for the optimal function of numerous enzymes that are involved in mitochondrial energy metabolism (Wikipedia). Cardiolipin biosynthesis occurs mainly in the mitochondria, but there also exists an alternative synthesis route for CDP-diacylglycerol that takes place in the endoplasmic reticulum. This second route may supplement this pathway. All membrane-localized enzymes are coloured dark green in the image. First, dihydroxyacetone phosphate (or glycerone phosphate) from glycolysis is used by the cytosolic enzyme glycerol-3-phosphate dehydrogenase [NAD(+)] to synthesize sn-glycerol 3-phosphate. Second, the mitochondrial outer membrane enzyme glycerol-3-phosphate acyltransferase esterifies an acyl-group to the sn-1 position of sn-glycerol 3-phosphate to form 1-acyl-sn-glycerol 3-phosphate (lysophosphatidic acid or LPA). Third, the enzyme 1-acyl-sn-glycerol-3-phosphate acyltransferase converts LPA into phosphatidic acid (PA or 1,2-diacyl-sn-glycerol 3-phosphate) by esterifying an acyl-group to the sn-2 position of the glycerol backbone. PA is then transferred to the inner mitochondrial membrane to continue cardiolipin synthesis. Fourth, magnesium-dependent phosphatidate cytidylyltransferase catalyzes the conversion of PA into CDP-diacylglycerol. Fifth, CDP-diacylglycerol--glycerol-3-phosphate 3-phosphatidyltransferase synthesizes phosphatidylglycerophosphate (PGP). Sixth, phosphatidylglycerophosphatase and protein-tyrosine phosphatase dephosphorylates PGP to form phosphatidylglycerol (PG). Last, cardiolipin synthase catalyzes the synthesis of cardiolipin by transferring a phosphatidyl group from a second CDP-diacylglycerol to PG. It requires a divalent metal cation cofactor.

References:
PMID 15057822, PMID 22673903, PMID 15489334, PMID 15632090